SRR9220282.asm1 (Gibbons-Lab/2021_microbiome_course_data): Stickland Reaction
Organism: an organism or community that the file does not name
3 reactions and 7 genes.
The model file names no subsystems; reactions are grouped by the subsystem or pathway that their identifiers have in BiGG, VMH, KEGG or MetaCyc, so a group may be only a fragment of its pathway.

1. Branched-chain-amino-acid transaminase (ILETA2)
   (S)-3-Methyl-2-oxopentanoate + L-Glutamate ⇌ 2-Oxoglutarate + L-Isoleucine  (cytosol)
   Genes: k141_18_71

2. D-alanine transaminase (ALATA_D), EC 2.6.1.21
   2-Oxoglutarate + D-Alanine ⇌ D-Glutamate + Pyruvate  (cytosol)
   Genes: k141_23_72
   Rhea 15869, 15870; KEGG R01148; MetaNetX MNXR95696

3. SR5
   Glycine betaine + Phosphate + Reduced thioredoxin + H+ → Acetyl phosphate + H2O + Trimethylamine + Oxidized thioredoxin  (cytosol)
   Genes: (k141_61_10 and k141_61_17 and k141_61_8) or (k141_61_15 and k141_61_17 and k141_61_9)